Phospholipid Biosynthesis CL(16:0/10:0(3-OH)/16:0/10:0(3-OH)) (SMP0001963, PW001949)

Organism: Escherichia coli
Category: Metabolite Pathway / Metabolic

Description
Phospholipids are membrane components in E. coli. The major phospholipids of E. coli are phosphatidylethanolamine, phosphatidylglycerol, and cardiolipin. All phospholipids contain sn-glycerol-3-phosphate esterified with fatty acids at the sn-1 and sn-2 positions. The reaction starts from a glycerone phosphate (dihydroxyacetone phosphate) produced in glycolysis. The glycerone phosphate is transformed into an sn-glycerol 3-phosphate (glycerol 3 phosphate) by NADPH-driven glycerol-3-phosphate dehydrogenase. sn-Glycerol 3-phosphate is transformed to a 1-acyl-sn-glycerol 3-phosphate (lysophosphatidic acid). This can be achieved by an sn-glycerol-3-phosphate acyltransferase that interacts either with a long-chain acyl-CoA or with an acyl-[acp]. The 1-acyl-sn-glycerol 3-phosphate is transformed into a 1,2-diacyl-sn-glycerol 3-phosphate (phosphatidic acid) through a 1-acylglycerol-3-phosphate O-acyltransferase. This compound is then converted into a CPD-diacylglycerol through a CTP phosphatidate cytididyltransferase. CPD-diacylglycerol can be transformed either into an L-1-phosphatidylserine or an L-1-phosphatidylglycerol-phosphate through a phosphatidylserine synthase or a phosphatidylglycerophosphate synthase, respectively. The L-1-phosphatidylserine transforms into L-1-phosphatidylethanolamine through a phosphatidylserine decarboxylase. On the other hand, L-1-phosphatidylglycerol-phosphate gets transformed into an L-1-phosphatidyl-glycerol through a phosphatidylglycerophosphatase. These 2 products combine to produce a cardiolipin and an ethanolamine. The L-1 phosphatidyl-glycerol can also interact with cardiolipin synthase resulting in a glycerol and a cardiolipin.

Proteins
1-acyl-sn-glycerol-3-phosphate acyltransferase (plsC, P26647); Cardiolipin synthase (clsA, P0A6H8); Glycerol-3-phosphate dehydrogenase [NAD(P)+] (gpsA, P0A6S7); Phosphatidylglycerophosphatase A (pgpA, P18200); Putative cardiolipin synthase ybhO (clsB, P0AA84); Acyl carrier protein (acpP, P0A6A8); Glycerol-3-phosphate acyltransferase (plsB, P0A7A7); CDP-diacylglycerol--glycerol-3-phosphate 3-phosphatidyltransferase (pgsA, P0ABF8); Phosphatidate cytidylyltransferase (cdsA, P0ABG1); Phosphatidylglycerophosphatase B (pgpB, P0A924)

Metabolites
CDP-DG(16:0/10:0(3-OH)); CL(16:0/10:0(3-OH)/16:0/10:0(3-OH)); Coenzyme A; Cytidine monophosphate; Cytidine triphosphate; DG(16:0/10:0(3-OH)/0:0); DG(19:1(9Z)/18:1(9Z)/0:0); Dihydroxyacetone phosphate; Glycerol; Glycerol 3-phosphate; Hydrogen Ion; LPA(18:1(9Z)/0:0); NADP; NADPH; Octadecenoyl-CoA (N-C18:1CoA); PG(16:0/10:0(3-OH)); PGP(16:0/10:0(3-OH)); Phosphate; Pyrophosphate; Stearoyl-CoA; Water

Reactions
1. Dihydroxyacetone phosphate + Hydrogen Ion + NADPH => NADP + Glycerol 3-phosphate; enzyme: glycerol-3-phosphate dehydrogenase (aerobic) (gpsA); EC 1.1.1.94
2. Acyl carrier protein (acpP) + Glycerol 3-phosphate => Acyl carrier protein (acpP) + LPA(18:1(9Z)/0:0); enzyme: Glycerol-3-phosphate acyltransferase (plsB)
3. LPA(18:1(9Z)/0:0) + Stearoyl-CoA => Coenzyme A + DG(19:1(9Z)/18:1(9Z)/0:0); enzyme: 1-acyl-sn-glycerol-3-phosphate acyltransferase (plsC)
4. Acyl carrier protein (acpP) + LPA(18:1(9Z)/0:0) => Acyl carrier protein (acpP) + DG(19:1(9Z)/18:1(9Z)/0:0); enzyme: 1-acyl-sn-glycerol-3-phosphate acyltransferase (plsC)
5. Octadecenoyl-CoA (N-C18:1CoA) + Glycerol 3-phosphate => Coenzyme A + LPA(18:1(9Z)/0:0); enzyme: Glycerol-3-phosphate acyltransferase (plsB)
6. Cytidine triphosphate + Hydrogen Ion + 2 DG(16:0/10:0(3-OH)/0:0) => 2 CDP-DG(16:0/10:0(3-OH)) + Pyrophosphate; enzyme: Phosphatidate cytidylyltransferase (cdsA); EC 2.7.7.41
7. 2 CDP-DG(16:0/10:0(3-OH)) + Glycerol 3-phosphate => Cytidine monophosphate + 2 PGP(16:0/10:0(3-OH)) + Hydrogen Ion; enzyme: CDP-diacylglycerol--glycerol-3-phosphate 3-phosphatidyltransferase (pgsA)
8. Water + 2 PGP(16:0/10:0(3-OH)) => 2 PG(16:0/10:0(3-OH)) + Phosphate; enzyme: phosphatidylglycerophosphatase (pgpB, pgpA)
9. 2 PG(16:0/10:0(3-OH)) => Glycerol + CL(16:0/10:0(3-OH)/16:0/10:0(3-OH)); enzyme: cardiolipin synthase (clsB, clsA)

Linked pathways
glycolysis and pyruvate dehydrogenase (SMP00807)

References
PMID 26443744, PMID 8041620, PMID 9278503, PMID 16738553, PMID 10074094, PMID 6251087, PMID 6997313, PMID 1557036, PMID 2995358, PMID 2002065, PMID 9205837, PMID 3042771, PMID 7610040, PMID 3003065, PMID 8195097, PMID 9097040, PMID 2846511, PMID 8940025